Inositol phosphate metabolism in Homo sapiens
Subsystem of blankName (saracardoso/Metabolic_Models), a genome-scale metabolic model of Homo sapiens. It holds 87 reactions and 108 genes.

reaction | equation | compartment | EC | gene rule | PMID
MAR07654 | 5-pp-inspP5 + H2O => H+ + myo-inositol-hexakisphosphate + Pi | nucleus | 2.7.4.21 | IP6K2 or PPIP5K2 or IP6K3 or PPIP5K1 or IP6K1 | -
MAR08800 | 1D-myo-inositol-1,3,4,6-tetrakisphosphate + ATP => 1D-myo-inositol-1,3,4,5,6-pentakisphosphate + ADP + H+ | nucleus | 2.7.1.151 | IPMK | -
MAR08836 | 1D-myo-inositol-bisdiphosphate-tetrakisphosphate + 2 H2O => 1D-myo-inositol-1,3,4,5,6-pentakisphosphate + H+ + Pi + PPi | nucleus | 2.7.4.21 | IP6K2 or PPIP5K2 or IP6K3 or PPIP5K1 or IP6K1 | -
MAR00663 | H2O + PI pool => 1,2-diacylglycerol-LD-PI pool + H+ + inositol-1-phosphate | cytosol | 3.1.4.11 | PLCB4 or PLCH1 or PLCD4 or PLCL1 or PLCG1 or PLCB2 or PLCE1 or PLCZ1 or PLCH2 or PLCB3 or PLCL2 or PLCD3 or PLCB1 or PLCD1 or PLCG2 or PLCXD2 | 11509606, 7356635 Closed in the default model.
MAR04308 | inositol-1-phosphate => glucose-6-phosphate | cytosol | 5.5.1.4 | ISYNA1 | 12941308
MAR06572 | glucose-6-phosphate => 1D-myo-inositol-3-phosphate | cytosol | 5.5.1.4 | ISYNA1 | -
MAR06571 | 1D-myo-inositol-3-phosphate + H2O => inositol + Pi | cytosol | 3.1.3.25 | BPNT2 or IMPA1 or IMPA2 | -
MAR06539 | inositol + O2 => glucuronate + H+ + H2O | cytosol | 1.13.99.1 | MIOX | 15504367, 2226462, 6822903 Closed in the default model.
MAR06540 | H2O + inositol-1-phosphate => inositol + Pi | cytosol | 3.1.3.25 | BPNT2 or IMPA1 or IMPA2 | 1319157, 2829849, 2906139, 2999094 Closed in the default model.
MAR06542 | ATP + PI pool => 1-phosphatidyl-1D-myo-inositol-3-phosphate + ADP + H+ | cytosol | 2.7.1.137 | PIK3C3 | - Closed in the default model.
MAR06543 | 1-phosphatidyl-1D-myo-inositol-3-phosphate + H2O => PI pool + Pi | cytosol | 3.1.3.64 | MTMR12 or MTM1 | 7556092
MAR06546 | ATP + PI pool => 1-phosphatidyl-1D-myo-inositol-4-phosphate + ADP + H+ | cytosol | 2.7.1.67 | PI4K2B or PI4KB or PI4K2A or PI4KA | 7556092
MAR06547 | 1-phosphatidyl-1D-myo-inositol-4-phosphate + H2O => PI pool + Pi | cytosol | 3.1.3.- | MTMR7 or PHPT1 or MTMR1 or MTMR2 or MTMR8 or TNS2 or NT5DC3 or FIG4 or PLPPR5 or NT5C or SGPP1 or CTDSPL2 or PTPRQ or MTMR6 or DUSP11 or PTPDC1 or PLPP7 or SGPP2 or MTMR14 or INPPL1 or PMPCA or INPP5F or NT5M or PLPP6 or SACM1L or MDP1 | 7556092 Closed in the default model.
MAR06579 | ATP + PI pool => 1-phosphatidyl-1D-myo-inositol-5-phosphate + ADP + H+ | cytosol | 2.7.1.68 | PIP5K1B or PIP5K1A or PIP5KL1 or PIP5K1C | 9211928, 10231032, 11493657, 10358929
MAR06554 | 1-phosphatidyl-1D-myo-inositol-5-phosphate + ATP => ADP + H+ + phosphatidylinositol-4,5-bisphosphate | cytosol | 2.7.1.149 | PIP4K2A or PIP4K2C or PIP4K2B | 9356448, 7567999, 11756679, 9295334, 7567999, 11756679, 9356448, 7556092
MAR06552 | H2O + phosphatidylinositol-4,5-bisphosphate => 1-phosphatidyl-1D-myo-inositol-4-phosphate + Pi | cytosol | 3.1.3.36 | SYNJ2 or OCRL or INPP5E or SYNJ1 or INPP5B | - Closed in the default model.
MAR06548 | 1-phosphatidyl-1D-myo-inositol-4-phosphate + ATP => 1-phosphatidyl-1D-myo-inositol-3,4-bisphosphate + ADP + H+ | cytosol | 2.7.1.154 | (PIK3C2A and PIK3C2B) or PIK3C2G or PIK3R5 | -
MAR06549 | 1-phosphatidyl-1D-myo-inositol-3,4-bisphosphate + H2O => 1-phosphatidyl-1D-myo-inositol-3-phosphate + Pi | cytosol | 3.1.3.66 | INPP4A or INPP4B | -
MAR06544 | 1-phosphatidyl-1D-myo-inositol-3-phosphate + ATP => 1-phosphatidyl-myo-inositol-3,5-bisphosphate + ADP + H+ | cytosol | 2.7.1.150 | PIKFYVE | 9211928, 10231032, 11493657, 10358929
MAR06545 | 1-phosphatidyl-myo-inositol-3,5-bisphosphate + H2O => 1-phosphatidyl-1D-myo-inositol-3-phosphate + Pi | cytosol | 3.1.3.- | MTMR7 or PHPT1 or MTMR1 or MTMR2 or MTMR8 or TNS2 or NT5DC3 or FIG4 or PLPPR5 or NT5C or SGPP1 or CTDSPL2 or PTPRQ or MTMR6 or DUSP11 or PTPDC1 or PLPP7 or SGPP2 or MTMR14 or INPPL1 or PMPCA or INPP5F or ASB12 or NT5M or PLPP6 or SACM1L or MDP1 | -
MAR08813 | 1-phosphatidyl-1D-myo-inositol-3-phosphate + ATP => 1-phosphatidyl-1D-myo-inositol-3,4-bisphosphate + ADP + H+ | cytosol | 2.7.1.68 | PIP5K1B or PIP5K1A or PIP5KL1 or PIP5K1C | - Closed in the default model.
MAR06550 | 1-phosphatidyl-1D-myo-inositol-3,4-bisphosphate + H2O => 1-phosphatidyl-1D-myo-inositol-4-phosphate + Pi | cytosol | 3.1.3.67 | TPTE2 or PTEN | -
MAR06551 | 1-phosphatidyl-1D-myo-inositol-4-phosphate + ATP => ADP + H+ + phosphatidylinositol-4,5-bisphosphate | cytosol | 2.7.1.68 | PIP5K1B or PIP5K1A or PIP5KL1 or PIP5K1C | - Closed in the default model.
MAR06553 | H2O + phosphatidylinositol-4,5-bisphosphate => 1-phosphatidyl-1D-myo-inositol-5-phosphate + Pi | cytosol | 3.1.3.78 | PIP4P2 or PIP4P1 | - Closed in the default model.
MAR06583 | 1-phosphatidyl-1D-myo-inositol-5-phosphate + H2O => PI pool + Pi | cytosol | 3.1.3.67 | TPTE2 or PTEN | 7556092, 9367831
MAR06587 | 1-phosphatidyl-1D-myo-inositol-5-phosphate + ATP => 1-phosphatidyl-myo-inositol-3,5-bisphosphate + ADP + H+ | cytosol | 2.7.1.137 | PIK3C3 | 9211928, 9043658, 11493657, 10358929 Closed in the default model.
MAR08824 | 1-phosphatidyl-1D-myo-inositol-5-phosphate + ATP => ADP + H+ + phosphatidylinositol-3,5-bisphosphate | cytosol | 2.7.1.137 | PIK3C3 | - Closed in the default model.
MAR06591 | H2O + phosphatidylinositol-3,5-bisphosphate => 1-phosphatidyl-1D-myo-inositol-5-phosphate + Pi | cytosol | 3.1.3.- | MTMR7 or PHPT1 or MTMR1 or MTMR2 or MTMR8 or TNS2 or NT5DC3 or FIG4 or PLPPR5 or NT5C or SGPP1 or CTDSPL2 or PTPRQ or MTMR6 or DUSP11 or PTPDC1 or PLPP7 or SGPP2 or MTMR14 or INPPL1 or PMPCA or INPP5F or NT5M or PLPP6 or SACM1L or MDP1 | 7556092 Closed in the default model.
MAR06595 | ATP + phosphatidylinositol-3,5-bisphosphate => ADP + H+ + phosphatidylinositol-3,4,5-trisphosphate | cytosol | 2.7.1.68 | PIP5K1B or PIP5K1A or PIP5KL1 or PIP5K1C | 9211928, 10231032, 11493657, 10358929
MAR06556 | H2O + phosphatidylinositol-3,4,5-trisphosphate => phosphatidylinositol-4,5-bisphosphate + Pi | cytosol | 3.1.3.67 | TPTE2 or PTEN | -
MAR06555 | ATP + phosphatidylinositol-4,5-bisphosphate => ADP + H+ + phosphatidylinositol-3,4,5-trisphosphate | cytosol | 2.7.1.153 | (PIK3CA and PIK3R1) or PIK3CB or PIK3R2 or PIK3CG or PIK3R3 or HCST or PIK3R5 or PIK3CD or PIK3R6 | -
MAR06557 | H2O + phosphatidylinositol-3,4,5-trisphosphate => 1-phosphatidyl-1D-myo-inositol-3,4-bisphosphate + Pi | cytosol | 3.1.3.- | MTMR7 or PHPT1 or MTMR1 or MTMR2 or MTMR8 or TNS2 or NT5DC3 or FIG4 or PLPPR5 or NT5C or SGPP1 or CTDSPL2 or PTPRQ or MTMR6 or DUSP11 or PTPDC1 or PLPP7 or SGPP2 or MTMR14 or INPPL1 or PMPCA or INPP5F or ASB12 or NT5M or PLPP6 or SACM1L or MDP1 | 7556092 Closed in the default model.
MAR06592 | 1-phosphatidyl-1D-myo-inositol-3,4-bisphosphate + ATP => ADP + H+ + phosphatidylinositol-3,4,5-trisphosphate | cytosol | 2.7.1.68 | PIP5K1B or PIP5K1A or PIP5KL1 or PIP5K1C | 9211928, 10231032, 11493657, 10358929 Closed in the default model.
MAR06558 | H2O + phosphatidylinositol-3,4,5-trisphosphate => phosphatidylinositol-3,5-bisphosphate + Pi | cytosol | 3.1.3.67 | TPTE2 or PTEN | 7556092
MAR06559 | H2O + phosphatidylinositol-4,5-bisphosphate => 1,2-diacylglycerol-LD-PI pool + D-myo-inositol-1,4,5-trisphosphate + H+ | cytosol | 3.1.4.11 | PLCB4 or PLCH1 or PLCD4 or PLCL1 or PLCG1 or PLCB2 or PLCE1 or PLCZ1 or PLCH2 or PLCB3 or PLCL2 or PLCD3 or PLCB1 or PLCD1 or PLCG2 or PLCXD2 | - Closed in the default model.
MAR06560 | D-myo-inositol-1,4,5-trisphosphate + H2O => 1D-myo-inositol-1,4-bisphosphate + Pi | cytosol | 3.1.3.56 | INPP5A or INPP5K or INPP5J | - Closed in the default model.
MAR06561 | 1D-myo-inositol-1,4-bisphosphate + H2O => 1D-myo-inositol-4-phosphate + Pi | cytosol | 3.1.3.57 | INPP1 | -
MAR06562 | 1D-myo-inositol-4-phosphate + H2O => inositol + Pi | cytosol | 3.1.3.25 | BPNT2 or IMPA1 or IMPA2 | -
MAR08806 | 1D-myo-inositol-1,4-bisphosphate + H2O => inositol-1-phosphate + Pi | cytosol | - | - | - Closed in the default model.
MAR06563 | ATP + D-myo-inositol-1,4,5-trisphosphate => 1D-myo-inositol-1,3,4,5-tetrakisphosphate + ADP + H+ | cytosol | 2.7.1.127 | ITPKC or ITPKA or ITPKB | -
MAR06564 | 1D-myo-inositol-1,3,4,5-tetrakisphosphate + H2O => D-myo-inositol-1,4,5-trisphosphate + Pi | cytosol | 3.1.3.62 | MINPP1 | -
MAR06573 | ATP + D-myo-inositol-1,4,5-trisphosphate => 1D-myo-inositol-1,4,5,6-tetrakisphosphate + ADP + H+ | cytosol | 2.7.1.151 | IPMK | -
MAR06574 | 1D-myo-inositol-1,4,5,6-tetrakisphosphate + ATP => 1D-myo-inositol-1,3,4,5,6-pentakisphosphate + ADP + H+ | cytosol | 2.7.1.151 | IPMK | -
MAR06576 | 1D-myo-inositol-1,3,4,5,6-pentakisphosphate + ATP => ADP + H+ + myo-inositol-hexakisphosphate | cytosol | 2.7.1.158 | IPPK | -
MAR07652 | ATP + myo-inositol-hexakisphosphate => 5-pp-inspP5 + ADP | cytosol | 2.7.4.21 | IP6K2 or PPIP5K2 or IP6K3 or PPIP5K1 or IP6K1 | -
MAR07655 | 5-pp-inspP5 + H2O => H+ + myo-inositol-hexakisphosphate + Pi | cytosol | 3.6.1.52 | NUDT10 or NUDT4 or NUDT11 or NUDT3 | - Closed in the default model.
MAR07656 | 5-pp-inspP5 + ATP => 1D-myo-inositol-bisdiphosphate-tetrakisphosphate + ADP | cytosol | 2.7.4.24 | PPIP5K2 or PPIP5K1 | -
MAR08835 | 1D-myo-inositol-bisdiphosphate-tetrakisphosphate + 2 H2O => 1D-myo-inositol-1,3,4,5,6-pentakisphosphate + H+ + Pi + PPi | cytosol | 2.7.4.21 | IP6K2 or PPIP5K2 or IP6K3 or PPIP5K1 or IP6K1 | -
MAR10067 | 1D-myo-inositol-1,3,4,5,6-pentakisphosphate + H2O => 1D-myo-inositol-1,4,5,6-tetrakisphosphate + Pi | cytosol | - | IPMK | -
MAR10068 | 1D-myo-inositol-1,4,5,6-tetrakisphosphate + H2O => D-myo-inositol-1,4,5-trisphosphate + Pi | cytosol | - | - | -
MAR06565 | 1D-myo-inositol-1,3,4,5-tetrakisphosphate + H2O => 1D-myo-inositol-1,3,4-trisphosphate + Pi | cytosol | 3.1.3.56, 3.1.3.86 | INPP5A or INPP5K or INPP5D or INPP5J | -
MAR06566 | 1D-myo-inositol-1,3,4-trisphosphate + ATP => 1D-myo-inositol-1,3,4,5-tetrakisphosphate + ADP + H+ | cytosol | 2.7.1.159 | ITPK1 | -
MAR06567 | 1D-myo-inositol-1,3,4-trisphosphate + ATP => 1D-myo-inositol-1,3,4,6-tetrakisphosphate + ADP + H+ | cytosol | 2.7.1.159 | ITPK1 | -
MAR06568 | 1D-myo-inositol-1,3,4,6-tetrakisphosphate + ATP => 1D-myo-inositol-1,3,4,5,6-pentakisphosphate + ADP + H+ | cytosol | 2.7.1.140 | IPMK | -
MAR06569 | 1D-myo-inositol-1,3,4-trisphosphate + H2O => 1D-myo-inositol-3,4-bisphosphate + Pi | cytosol | 3.1.3.57 | INPP1 | -
MAR06570 | 1D-myo-inositol-3,4-bisphosphate + H2O => 1D-myo-inositol-3-phosphate + Pi | cytosol | 3.1.3.66 | INPP4A or INPP4B | -
MAR08801 | 1D-myo-inositol-1,3,4-trisphosphate + H2O => inositol-1,3-bisphosphate + Pi | cytosol | - | - | -
MAR08802 | H2O + inositol-1,3-bisphosphate => inositol-1-phosphate + Pi | cytosol | - | MTM1 | -
MAR08822 | 1-phosphatidyl-1D-myo-inositol-4-phosphate + H2O => 1,2-diacylglycerol-LD-PI pool + 1D-myo-inositol-1,4-bisphosphate + H+ | cytosol | 3.1.4.11 | PLCB4 or PLCH1 or PLCD4 or PLCL1 or PLCG1 or PLCB2 or PLCE1 or PLCZ1 or PLCH2 or PLCB3 or PLCL2 or PLCD3 or PLCB1 or PLCD1 or PLCG2 or PLCXD2 | - Closed in the default model.
MAR08815 | 1-phosphatidyl-1D-myo-inositol-3-phosphate + ATP => ADP + H+ + phosphatidylinositol-3,5-bisphosphate | cytosol | 2.7.1.68 | PIP5K1B or PIP5K1A or PIP5KL1 or PIP5K1C | - Closed in the default model.
MAR06580 | ATP + PI pool => 1-phosphatidyl-1D-myo-inositol-5-phosphate + ADP + H+ | Golgi apparatus | 2.7.1.68 | PIP5K1B or PIP5K1A or PIP5KL1 or PIP5K1C | 9211928, 10231032, 11493657, 10358929
MAR06584 | 1-phosphatidyl-1D-myo-inositol-5-phosphate + H2O => PI pool + Pi | Golgi apparatus | 3.1.3.67 | TPTE2 or PTEN | 7556092, 9367831
MAR06581 | ATP + PI pool => 1-phosphatidyl-1D-myo-inositol-5-phosphate + ADP + H+ | endoplasmic reticulum | 2.7.1.68 | PIP5K1B or PIP5K1A or PIP5KL1 or PIP5K1C | 9211928, 10231032, 11493657, 10358929
MAR06585 | 1-phosphatidyl-1D-myo-inositol-5-phosphate + H2O => PI pool + Pi | endoplasmic reticulum | 3.1.3.67 | TPTE2 or PTEN | 7556092, 9367831
MAR08799 | 1D-myo-inositol-1,3,4,5-tetrakisphosphate + ATP => 1D-myo-inositol-1,3,4,5,6-pentakisphosphate + ADP + H+ | nucleus | 2.7.1.151 | IPMK | -
MAR08803 | 1D-myo-inositol-1,4,5,6-tetrakisphosphate + ATP => 1D-myo-inositol-1,3,4,5,6-pentakisphosphate + ADP + H+ | nucleus | 2.7.1.151 | IPMK | -
MAR08804 | ATP + D-myo-inositol-1,4,5-trisphosphate => 1D-myo-inositol-1,4,5,6-tetrakisphosphate + ADP + H+ | nucleus | 2.7.1.151 | IPMK | -
MAR08805 | ATP + D-myo-inositol-1,4,5-trisphosphate => 1D-myo-inositol-1,3,4,5-tetrakisphosphate + ADP + H+ | nucleus | 2.7.1.151 | IPMK | -
MAR08807 | H2O + phosphatidylinositol-3,4,5-trisphosphate => phosphatidylinositol-4,5-bisphosphate + Pi | nucleus | 3.1.3.67 | PTEN | -
MAR08816 | ATP + phosphatidylinositol-4,5-bisphosphate => ADP + H+ + phosphatidylinositol-3,4,5-trisphosphate | nucleus | - | PIK3CB or PIK3CG or PIK3CA or PIK3CD | -
MAR08808 | H2O + phosphatidylinositol-3,4,5-trisphosphate => 1-phosphatidyl-1D-myo-inositol-3,4-bisphosphate + Pi | nucleus | - | INPPL1 or INPP5D | -
MAR08809 | 1-phosphatidyl-1D-myo-inositol-3,4-bisphosphate + H2O => 1-phosphatidyl-1D-myo-inositol-4-phosphate + Pi | nucleus | - | MTM1 | -
MAR08819 | 1-phosphatidyl-1D-myo-inositol-4-phosphate + ATP => 1-phosphatidyl-1D-myo-inositol-3,4-bisphosphate + ADP + H+ | nucleus | - | (PIK3C2A and PIK3C2B) or PIK3C2G | -
MAR08810 | 1-phosphatidyl-1D-myo-inositol-3,4-bisphosphate + H2O => 1-phosphatidyl-1D-myo-inositol-3-phosphate + Pi | nucleus | - | INPP4A or INPP4B | -
MAR08812 | 1-phosphatidyl-1D-myo-inositol-3-phosphate + H2O => PI pool + Pi | nucleus | - | MTM1 | -
MAR08829 | ATP + PI pool => 1-phosphatidyl-1D-myo-inositol-3-phosphate + ADP + H+ | nucleus | - | PIK3C3 | - Closed in the default model.
MAR08814 | 1-phosphatidyl-1D-myo-inositol-3-phosphate + ATP => 1-phosphatidyl-1D-myo-inositol-3,4-bisphosphate + ADP + H+ | nucleus | - | PIP5K1B or PIP5K1A or PIP5KL1 or PIP5K1C | - Closed in the default model.
MAR08811 | 1-phosphatidyl-1D-myo-inositol-3,4-bisphosphate + ATP => ADP + H+ + phosphatidylinositol-3,4,5-trisphosphate | nucleus | - | PIP5K1B or PIP5K1A or PIP5KL1 or PIP5K1C | - Closed in the default model.
MAR08830 | ATP + PI pool => 1-phosphatidyl-1D-myo-inositol-4-phosphate + ADP + H+ | nucleus | - | PI4K2B or PI4KB or PI4K2A or PI4KA | -
MAR08820 | 1-phosphatidyl-1D-myo-inositol-4-phosphate + H2O => PI pool + Pi | nucleus | - | - | - Closed in the default model.
MAR08831 | ATP + PI pool => 1-phosphatidyl-1D-myo-inositol-5-phosphate + ADP + H+ | nucleus | - | PIP5K1B or PIP5K1A or PIP5KL1 or PIP5K1C | -
MAR08826 | 1-phosphatidyl-1D-myo-inositol-5-phosphate + ATP => ADP + H+ + phosphatidylinositol-4,5-bisphosphate | nucleus | - | PIP4K2A or PIP4K2C or PIP4K2B | -
MAR08817 | H2O + phosphatidylinositol-4,5-bisphosphate => 1-phosphatidyl-1D-myo-inositol-4-phosphate + Pi | nucleus | - | SYNJ2 or OCRL or INPP5E or SYNJ1 or INPP5B | - Closed in the default model.
MAR08821 | 1-phosphatidyl-1D-myo-inositol-4-phosphate + ATP => ADP + H+ + phosphatidylinositol-4,5-bisphosphate | nucleus | - | PIP5K1B or PIP5K1A or PIP5KL1 or PIP5K1C | - Closed in the default model.
MAR08818 | H2O + phosphatidylinositol-4,5-bisphosphate => D-myo-inositol-1,4,5-trisphosphate + H+ + 1,2-diacylglycerol-LD-PI pool | nucleus | 3.1.4.11 | PLCB4 or PLCD4 or PLCG1 or PLCB2 or PLCE1 or PLCZ1 or PLCB3 or PLCD3 or PLCB1 or PLCD1 or PLCG2 | -
MAR08823 | 1-phosphatidyl-1D-myo-inositol-4-phosphate + H2O => 1D-myo-inositol-1,4-bisphosphate + H+ + 1,2-diacylglycerol-LD-PI pool | nucleus | 3.1.4.11 | PLCB1 | -
MAR08833 | H2O + PI pool => H+ + inositol-1-phosphate + 1,2-diacylglycerol-LD-PI pool | nucleus | 3.1.4.11 | PLCB1 | -